Gut microbiome atlas model msp_0089: Drug metabolism - other enzymes
Organism: Alistipes finegoldii (metagenomic species pangenome msp_0089)
11 reactions.
The model file names no subsystems; reactions are grouped by the subsystem or pathway that their identifiers have in BiGG, VMH, KEGG or MetaCyc, so a group may be only a fragment of its pathway.

reaction | equation | compartment | EC | gene rule | PMID
rxn11749: 5'-deoxy-5-fluorocytidine aminohydrolase | NH3 + Doxifluridine => H2O + H+ + 5'-Deoxy-5-fluorocytidine | cytosol | 3.5.4.5 | - | -
rxn11757: 5-fluorouridine:phosphate alpha-D-ribosyltransferase | Ribose 1-phosphate + 5-FU <=> Phosphate + H+ + 5-Fluorouridine | cytosol | 2.4.2.3 | - | -
rxn11760: ATP:5-fluorouridine 5'-phosphotransferase | ATP + 5-Fluorouridine <=> ADP + 5-Fluorouridine monophosphate | cytosol | 2.7.1.48 | - | -
rxn11759: 5-fluorouridine monophosphate:diphosphate | PRPP + 5-FU => PPi + 5-Fluorouridine monophosphate | cytosol | 2.4.2.10 | - | -
rxn11761: ATP:5-fluorodeoxyuridine 5'-phosphotransferase | ATP + Floxuridine => ADP + 5-Fluorodeoxyuridine monophosphate | cytosol | 2.7.1.21 | - | -
rxn11765: 6-thioinosine 5'-monophosphate:diphosphate | PRPP + Mercaptopurine <=> PPi + 6-Thioinosine 5'-monophosphate | cytosol | 2.4.2.8 | - | -
rxn11768: 6-thioinosine 5'-monophosphate:NAD+ oxidoreductase | H2O + NAD + 6-Thioinosine 5'-monophosphate <=> NADH + H+ + 6-Thioxanthine 5'-monophosphate | cytosol | 1.1.1.205 | - | -
rxn11766: 6-methylthiopurine 5'-monophosphate ribonucleotide:diphosphate | PRPP + 6-Methylmercaptopurine => PPi + 6-Methylthioinosine-5'-monophosphate | cytosol | 2.4.2.8 | - | -
rxn11773: 6-thioguanosine monophosphate:diphosphate | PRPP + Thioguanine <=> PPi + 6-Thioguanosine monophosphate | cytosol | 2.4.2.8 | - | -
rxn11772: 6-thioxanthine 5'-monophosphate:L-glutamine amido-ligase | PPi + AMP + L-Glutamate + H+ + 6-Thioguanosine monophosphate => H2O + ATP + L-Glutamine + 6-Thioxanthine 5'-monophosphate | cytosol | 6.3.5.2 | - | -
rxn11788: SN38 glucuronide glucuronosohydrolase | H2O + SN-38G => Glucuronate + SN-38 | cytosol | 3.2.1.31 | - | -